Reactions with no subsystem in Lautropia mirabilis ATCC 51599
Subsystem of AGORA 1.03 Lautropia mirabilis ATCC 51599, a genome-scale metabolic model of Lautropia mirabilis ATCC 51599. It holds 8 reactions and 32 genes.

1. ATP synthase (four protons for one ATP) (ATPS4)
   ADP [cytosol] + 4 proton [extracellular space] + hydrogenphosphate [cytosol] -> ATP [cytosol] + Water [cytosol] + 3 proton [cytosol]
   Genes: 887898.3.peg.1146 and 887898.3.peg.1147 and 887898.3.peg.1148 and 887898.3.peg.1149 and 887898.3.peg.1150 and 887898.3.peg.1151 and 887898.3.peg.1152 and 887898.3.peg.1153

2. cytochrome oxidase bd (ubiquinol-8: 2 protons) (CYTBD)
   2 proton [cytosol] + 0.5 O2 [cytosol] + Ubiquinol-8 [cytosol] -> Water [cytosol] + 2 proton [extracellular space] + Ubiquinone-8 [cytosol]
   Genes: 887898.3.peg.1629 and 887898.3.peg.1630 and 887898.3.peg.1631

3. cytochrome oxidase bd (menaquinol-8: 2 protons) (CYTBD2)
   2 proton [cytosol] + Menaquinol 8 [cytosol] + 0.5 O2 [cytosol] -> Water [cytosol] + 2 proton [extracellular space] + Menaquinone 8 [cytosol]
   Genes: 887898.3.peg.1629 and 887898.3.peg.1630 and 887898.3.peg.1631

4. biomass472
   0.0030965 10-Formyltetrahydrofolate + 0.0030965 2-Demethylmenaquinone 8 + 0.0030965 5-Methyltetrahydrofolate + 0.0030965 acyl carrier protein + 0.025011 Peptidoglycan polymer (n subunits) + 0.0030965 Adenosylcobalamin + 0.42793 L-alanine + 0.0030965 S-Adenosyl-L-methionine + 0.2467 L-argininium(1+) + 0.20083 L-asparagine + 0.20083 L-aspartate(1-) + 40.1102 ATP + 0.0030965 calcium(2+) + 0.0030965 Chloride + 0.010648 cardiolipin (tetraoctadecanoyl, n-C18:0) + 0.010648 cardiolipin (14-methyl-hexadecanoyl, anteiso-C17) + 0.010648 cardiolipin (15-methyl-hexadecanoyl, iso-C17) + 0.0030965 Coenzyme A + 0.0030965 Co2+ + 0.025011 core oligosaccharide lipid A + 0.084104 CTP + 0.0030965 Cu2+ + 0.076146 L-cysteine + 0.011126 dATP + 0.02091 dCTP + 0.02091 dGTP + DNA replication + 0.011126 dTTP + 0.0030965 Flavin adenine dinucleotide oxidized + 0.0030965 Fe2+ + 0.0030965 Fe3+ + 0.21909 L-glutamine + 0.21909 L-glutamate(1-) + 0.50987 Glycine + 0.0030965 Reduced glutathione + 0.13541 GTP + 35.5403 Water + 0.079264 L-histidine + 0.2418 L-isoleucine + 0.0030965 potassium + 0.37539 L-leucine + 0.28544 L-lysinium(1+) + 0.1278 L-methionine + 0.0030965 magnesium + 0.0030965 Mn2+ + 0.0030965 Menaquinone 8 + 0.0030965 Nicotinamide adenine dinucleotide + 0.0030965 Nicotinamide adenine dinucleotide phosphate + 0.010648 phosphatidylethanolamine (dioctadecanoyl, n-C18:0) + 0.010648 Phosphatidylethanolamine (14-methyl-hexadecanoyl, anteiso-C17) + 0.010648 Phosphatidylethanolamine (15-methyl-hexadecanoyl, iso-C17) + 0.010648 Phosphatidylglycerol (dioctadecanoyl, n-C18:0) + 0.010648 Phosphatidylglycerol (14-methyl-hexadecanoyl, anteiso-C17) + 0.010648 Phosphatidylglycerol (15-methyl-hexadecanoyl, iso-C17) + 0.15452 L-phenylalanine + 0.0030965 Protoheme + 0.18435 L-proline + Protein biosynthesis + 0.0030965 Putrescine + 0.0030965 Pyridoxal 5-phosphate + 0.0030965 Ubiquinone-8 + 0.0030965 Riboflavin + RNA transcription + 0.17946 L-serine + 0.0030965 Siroheme + 0.0030965 sulfate + 0.0030965 Spermidine + 0.0030965 5,6,7,8-Tetrahydrofolate + 0.0030965 Thiamine diphosphate + 0.21107 L-threonine + 0.047202 L-tryptophan + 0.12068 L-tyrosine + 0.025011 Undecaprenyl diphosphate + 0.090832 UTP + 0.35223 L-valine + 0.0030965 Zinc -> 0.025011 Peptidoglycan polymer (n-1 subunits) + 40 ADP + 0.0030965 apoprotein + Produced biomass + 0.0030965 Cobinamide + 0.0030965 5,6-Dimethylbenzimidazole + 40 proton + 39.9969 hydrogenphosphate + 0.48459 Diphosphate  (cytosol)

5. formate dehydrogenase (quinone-8: 2 protons) (FDH2), EC 1.2.2.1
   Formate [cytosol] + 3 proton [cytosol] + Ubiquinone-8 [cytosol] -> carbon dioxide [cytosol] + 2 proton [extracellular space] + Ubiquinol-8 [cytosol]
   Genes: unknown gene and (g.3587.peg.1126 or g.3587.peg.1741 or g.3587.peg.1376) and g.3587.peg.1974 and unknown genes and g.3587.peg.1860

6. ferredoxin oxidoreductase (FRDOr)
   Reduced ferredoxin + Nicotinamide adenine dinucleotide phosphate <-> Oxidized ferredoxin + proton + Nicotinamide adenine dinucleotide phosphate - reduced  (cytosol)
   Genes: g.3587.peg.685

7. hydrogenase (ubiquinone-8: 2 protons) (HYD1)
   Hydrogen [cytosol] + 2 proton [cytosol] + Ubiquinone-8 [cytosol] -> 2 proton [extracellular space] + Ubiquinol-8 [cytosol]
   Genes: unknown genes and g.3587.peg.2212

8. NADH dehydrogenase (ubiquinone-8 & 3.5 protons) (NADH6), EC 1.6.5.3
   4.5 proton [cytosol] + Nicotinamide adenine dinucleotide - reduced [cytosol] + Ubiquinone-8 [cytosol] -> 3.5 proton [extracellular space] + Nicotinamide adenine dinucleotide [cytosol] + Ubiquinol-8 [cytosol]
   Genes: g.3587.peg.2274 and g.3587.peg.2550 and g.3587.peg.2294 and g.3587.peg.2508 and g.3587.peg.2486 and g.3587.peg.2373 and g.3587.peg.2323 and g.3587.peg.2227 and g.3587.peg.2564 and g.3587.peg.2056 and g.3587.peg.2144 and g.3587.peg.2013 and g.3587.peg.2440 and g.3587.peg.2413